Limonene and pinene degradation in Corynebacterium diphtheriae
Subsystem of 1717.381 (emmamglass/ProbioticsAndWomensHealth), a genome-scale metabolic model of Corynebacterium diphtheriae. It holds 7 reactions and 7 genes.
The model file names no subsystems; reactions are grouped by the subsystem or pathway that their identifiers have in BiGG, VMH, KEGG or MetaCyc, so a group may be only a fragment of its pathway.
Identifiers like lmoi:VV02_16325 are KEGG genes, often of other species, which seem to stand in for this genome's matching genes.

reaction | equation | compartment | EC | gene rule | PMID
4-isopropenyl-7-methyloxepan-2-one lactonohydrolase | (4S,7R)-4-Isopropenyl-7-methyl-2-oxo-oxepanone + H2O -> (3S)-6-Hydroxy-3-isopropenyl-heptanoate + H+ | cytosol | 3.1.1.83 | lmoi:VV02_16325 | -
cis-2-Methyl-5-isopropylhexa-2,5-dienoyl-CoA hydro-lyase | cis-2-Methyl-5-isopropylhexa-2,5-dienoyl-CoA + H2O <-> 3-Hydroxy-2,6-dimethyl-5-methylene-heptanoyl-CoA | cytosol | 4.2.1.17 | bsd:BLASA_3031 or cdi:DIP0789 or cdp:CD241_0797 | -
trans-2-Methyl-5-isopropylhexa-2,5-dienoyl-CoA hydro-lyase | trans-2-Methyl-5-isopropylhexa-2,5-dienoyl-CoA + H2O <-> 3-Hydroxy-2,6-dimethyl-5-methylene-heptanoyl-CoA | cytosol | 4.2.1.17 | bsd:BLASA_3031 or cdi:DIP0789 or cdp:CD241_0797 | -
limonene,NADPH:oxygen oxidoreductase | (+)-Limonene + NADPH + O2 + H+ -> Limonene oxide + H2O + NADP | cytosol | 1.14.13.107 | sphb:EP837_02941 or paut:Pdca_35290 or req:REQ_44050 | -
(S)-limonene,NADH:oxygen oxidoreductase | Limonene + NADH + O2 + H+ -> (4S)-Limonene-1,2-epoxide + H2O + NAD | cytosol | 1.14.13.107 | sphb:EP837_02941 or paut:Pdca_35290 or req:REQ_44050 | -
Limonene 1,2-Monooxygenase | NADH + O2 + H+ + (+)-Limonene -> H2O + NAD + Limonene oxide | cytosol | 1.14.13.107 | sphb:EP837_02941 or paut:Pdca_35290 or req:REQ_44050 | -
(S)-limonene,NADPH:oxygen oxidoreductase | NADPH + O2 + H+ + Limonene -> H2O + NADP + (4S)-Limonene-1,2-epoxide | cytosol | 1.14.13.107 | sphb:EP837_02941 or paut:Pdca_35290 or req:REQ_44050 | -

Genes: lmoi:VV02_16325, bsd:BLASA_3031, cdi:DIP0789, cdp:CD241_0797, sphb:EP837_02941, paut:Pdca_35290, req:REQ_44050